Probable phospholipid-transporting ATPase IK (gene ATP8B3, UniProt O60423, HMDBP01489, locus 19p13.3); also called ATPase class I type 8B member 3 (part 7 of 22)

Organism: Homo sapiens

Associated metabolites:
PC(20:4(5Z,8Z,10E,14Z)-OH(12S)/20:4(8Z,11Z,14Z,17Z)); PC(20:4(5Z,8Z,10E,14Z)-OH(12S)/20:5(5Z,8Z,11Z,14Z,17Z)); PC(20:4(5Z,8Z,10E,14Z)-OH(12S)/22:0); PC(20:4(5Z,8Z,10E,14Z)-OH(12S)/22:1(13Z)); PC(20:4(5Z,8Z,10E,14Z)-OH(12S)/22:2(13Z,16Z)); PC(20:4(5Z,8Z,10E,14Z)-OH(12S)/22:3(10Z,13Z,16Z)); PC(20:4(5Z,8Z,10E,14Z)-OH(12S)/22:4(7Z,10Z,13Z,16Z)); PC(20:4(5Z,8Z,10E,14Z)-OH(12S)/22:5(4Z,7Z,10Z,13Z,16Z)); PC(20:4(5Z,8Z,10E,14Z)-OH(12S)/22:5(7Z,10Z,13Z,16Z,19Z)); PC(20:4(5Z,8Z,10E,14Z)-OH(12S)/22:6(4Z,7Z,10Z,13Z,16Z,19Z)); PC(20:4(5Z,8Z,10E,14Z)-OH(12S)/24:0); PC(20:4(5Z,8Z,10E,14Z)-OH(12S)/24:1(15Z)); PC(20:4(5Z,8Z,10E,14Z)-OH(12S)/2:0); PC(20:4(5Z,8Z,10E,14Z)-OH(12S)/DiMe(11,3)); PC(20:4(5Z,8Z,10E,14Z)-OH(12S)/DiMe(11,5)); PC(20:4(5Z,8Z,10E,14Z)-OH(12S)/DiMe(13,5)); PC(20:4(5Z,8Z,10E,14Z)-OH(12S)/DiMe(9,3)); PC(20:4(5Z,8Z,10E,14Z)-OH(12S)/DiMe(9,5)); PC(20:4(5Z,8Z,10E,14Z)-OH(12S)/P-16:0); PC(20:4(5Z,8Z,10E,14Z)-OH(12S)/P-18:0); PC(20:4(5Z,8Z,10E,14Z)-OH(12S)/P-18:1(11Z)); PC(20:4(5Z,8Z,10E,14Z)-OH(12S)/P-18:1(9Z)); PC(20:4(5Z,8Z,11Z,13E)+=O(15)/14:0); PC(20:4(5Z,8Z,11Z,13E)+=O(15)/14:1(9Z)); PC(20:4(5Z,8Z,11Z,13E)+=O(15)/15:0); PC(20:4(5Z,8Z,11Z,13E)+=O(15)/16:0); PC(20:4(5Z,8Z,11Z,13E)+=O(15)/16:1(9Z)); PC(20:4(5Z,8Z,11Z,13E)+=O(15)/17:0); PC(20:4(5Z,8Z,11Z,13E)+=O(15)/18:0); PC(20:4(5Z,8Z,11Z,13E)+=O(15)/18:1(11Z)); PC(20:4(5Z,8Z,11Z,13E)+=O(15)/18:1(9Z)); PC(20:4(5Z,8Z,11Z,13E)+=O(15)/18:2(9Z,12Z)); PC(20:4(5Z,8Z,11Z,13E)+=O(15)/18:3(6Z,9Z,12Z)); PC(20:4(5Z,8Z,11Z,13E)+=O(15)/18:3(9Z,12Z,15Z)); PC(20:4(5Z,8Z,11Z,13E)+=O(15)/18:4(6Z,9Z,12Z,15Z)); PC(20:4(5Z,8Z,11Z,13E)+=O(15)/20:0); PC(20:4(5Z,8Z,11Z,13E)+=O(15)/20:1(11Z)); PC(20:4(5Z,8Z,11Z,13E)+=O(15)/20:2(11Z,14Z)); PC(20:4(5Z,8Z,11Z,13E)+=O(15)/20:3(5Z,8Z,11Z)); PC(20:4(5Z,8Z,11Z,13E)+=O(15)/20:3(8Z,11Z,14Z)); PC(20:4(5Z,8Z,11Z,13E)+=O(15)/20:4(5Z,8Z,11Z,14Z)); PC(20:4(5Z,8Z,11Z,13E)+=O(15)/20:4(8Z,11Z,14Z,17Z)); PC(20:4(5Z,8Z,11Z,13E)+=O(15)/20:5(5Z,8Z,11Z,14Z,17Z)); PC(20:4(5Z,8Z,11Z,13E)+=O(15)/22:0); PC(20:4(5Z,8Z,11Z,13E)+=O(15)/22:1(13Z)); PC(20:4(5Z,8Z,11Z,13E)+=O(15)/22:2(13Z,16Z)); PC(20:4(5Z,8Z,11Z,13E)+=O(15)/22:4(7Z,10Z,13Z,16Z)); PC(20:4(5Z,8Z,11Z,13E)+=O(15)/22:5(4Z,7Z,10Z,13Z,16Z)); PC(20:4(5Z,8Z,11Z,13E)+=O(15)/22:5(7Z,10Z,13Z,16Z,19Z)); PC(20:4(5Z,8Z,11Z,13E)+=O(15)/22:6(4Z,7Z,10Z,13Z,16Z,19Z)); PC(20:4(5Z,8Z,11Z,13E)+=O(15)/24:0); PC(20:4(5Z,8Z,11Z,13E)+=O(15)/24:1(15Z)); PC(20:4(5Z,8Z,11Z,13E)+=O(15)/2:0); PC(20:4(5Z,8Z,11Z,13E)+=O(15)/DiMe(11,3)); PC(20:4(5Z,8Z,11Z,13E)+=O(15)/DiMe(11,5)); PC(20:4(5Z,8Z,11Z,13E)+=O(15)/DiMe(13,5)); PC(20:4(5Z,8Z,11Z,13E)+=O(15)/DiMe(9,3)); PC(20:4(5Z,8Z,11Z,13E)+=O(15)/DiMe(9,5)); PC(20:4(5Z,8Z,11Z,13E)+=O(15)/P-16:0); PC(20:4(5Z,8Z,11Z,13E)+=O(15)/P-18:0); PC(20:4(5Z,8Z,11Z,13E)+=O(15)/P-18:1(11Z)); PC(20:4(5Z,8Z,11Z,13E)+=O(15)/P-18:1(9Z)); PC(20:4(5Z,8Z,11Z,13E)-OH(15S)/14:0); PC(20:4(5Z,8Z,11Z,13E)-OH(15S)/14:1(9Z)); PC(20:4(5Z,8Z,11Z,13E)-OH(15S)/15:0); PC(20:4(5Z,8Z,11Z,13E)-OH(15S)/16:0); PC(20:4(5Z,8Z,11Z,13E)-OH(15S)/16:1(9Z)); PC(20:4(5Z,8Z,11Z,13E)-OH(15S)/17:0); PC(20:4(5Z,8Z,11Z,13E)-OH(15S)/18:0); PC(20:4(5Z,8Z,11Z,13E)-OH(15S)/18:1(11Z)); PC(20:4(5Z,8Z,11Z,13E)-OH(15S)/18:1(9Z)); PC(20:4(5Z,8Z,11Z,13E)-OH(15S)/18:2(9Z,12Z)); PC(20:4(5Z,8Z,11Z,13E)-OH(15S)/18:3(6Z,9Z,12Z)); PC(20:4(5Z,8Z,11Z,13E)-OH(15S)/18:3(9Z,12Z,15Z)); PC(20:4(5Z,8Z,11Z,13E)-OH(15S)/18:4(6Z,9Z,12Z,15Z)); PC(20:4(5Z,8Z,11Z,13E)-OH(15S)/20:0); PC(20:4(5Z,8Z,11Z,13E)-OH(15S)/20:1(11Z)); PC(20:4(5Z,8Z,11Z,13E)-OH(15S)/20:2(11Z,14Z)); PC(20:4(5Z,8Z,11Z,13E)-OH(15S)/20:3(5Z,8Z,11Z)); PC(20:4(5Z,8Z,11Z,13E)-OH(15S)/20:3(8Z,11Z,14Z)); PC(20:4(5Z,8Z,11Z,13E)-OH(15S)/20:4(5Z,8Z,11Z,14Z)); PC(20:4(5Z,8Z,11Z,13E)-OH(15S)/20:4(8Z,11Z,14Z,17Z)); PC(20:4(5Z,8Z,11Z,13E)-OH(15S)/20:5(5Z,8Z,11Z,14Z,17Z)); PC(20:4(5Z,8Z,11Z,13E)-OH(15S)/22:0); PC(20:4(5Z,8Z,11Z,13E)-OH(15S)/22:1(13Z)); PC(20:4(5Z,8Z,11Z,13E)-OH(15S)/22:2(13Z,16Z)); PC(20:4(5Z,8Z,11Z,13E)-OH(15S)/22:3(10Z,13Z,16Z)); PC(20:4(5Z,8Z,11Z,13E)-OH(15S)/22:4(7Z,10Z,13Z,16Z)); PC(20:4(5Z,8Z,11Z,13E)-OH(15S)/22:5(4Z,7Z,10Z,13Z,16Z)); PC(20:4(5Z,8Z,11Z,13E)-OH(15S)/22:5(7Z,10Z,13Z,16Z,19Z)); PC(20:4(5Z,8Z,11Z,13E)-OH(15S)/22:6(4Z,7Z,10Z,13Z,16Z,19Z)); PC(20:4(5Z,8Z,11Z,13E)-OH(15S)/24:0); PC(20:4(5Z,8Z,11Z,13E)-OH(15S)/24:1(15Z)); PC(20:4(5Z,8Z,11Z,13E)-OH(15S)/2:0); PC(20:4(5Z,8Z,11Z,13E)-OH(15S)/DiMe(11,3)); PC(20:4(5Z,8Z,11Z,13E)-OH(15S)/DiMe(11,5)); PC(20:4(5Z,8Z,11Z,13E)-OH(15S)/DiMe(13,5)); PC(20:4(5Z,8Z,11Z,13E)-OH(15S)/DiMe(9,3)); PC(20:4(5Z,8Z,11Z,13E)-OH(15S)/DiMe(9,5)); PC(20:4(5Z,8Z,11Z,13E)-OH(15S)/P-16:0); PC(20:4(5Z,8Z,11Z,13E)-OH(15S)/P-18:0); PC(20:4(5Z,8Z,11Z,13E)-OH(15S)/P-18:1(11Z)); PC(20:4(5Z,8Z,11Z,13E)-OH(15S)/P-18:1(9Z)); PC(20:4(5Z,8Z,11Z,14Z)-OH(16R)/14:0); PC(20:4(5Z,8Z,11Z,14Z)-OH(16R)/14:1(9Z)); PC(20:4(5Z,8Z,11Z,14Z)-OH(16R)/15:0); PC(20:4(5Z,8Z,11Z,14Z)-OH(16R)/16:0); PC(20:4(5Z,8Z,11Z,14Z)-OH(16R)/16:1(9Z)); PC(20:4(5Z,8Z,11Z,14Z)-OH(16R)/17:0); PC(20:4(5Z,8Z,11Z,14Z)-OH(16R)/18:0); PC(20:4(5Z,8Z,11Z,14Z)-OH(16R)/18:1(11Z)); PC(20:4(5Z,8Z,11Z,14Z)-OH(16R)/18:1(9Z)); PC(20:4(5Z,8Z,11Z,14Z)-OH(16R)/18:2(9Z,12Z)); PC(20:4(5Z,8Z,11Z,14Z)-OH(16R)/18:3(6Z,9Z,12Z)); PC(20:4(5Z,8Z,11Z,14Z)-OH(16R)/18:3(9Z,12Z,15Z)); PC(20:4(5Z,8Z,11Z,14Z)-OH(16R)/18:4(6Z,9Z,12Z,15Z)); PC(20:4(5Z,8Z,11Z,14Z)-OH(16R)/20:0); PC(20:4(5Z,8Z,11Z,14Z)-OH(16R)/20:1(11Z)); PC(20:4(5Z,8Z,11Z,14Z)-OH(16R)/20:2(11Z,14Z)); PC(20:4(5Z,8Z,11Z,14Z)-OH(16R)/20:3(5Z,8Z,11Z)); PC(20:4(5Z,8Z,11Z,14Z)-OH(16R)/20:3(8Z,11Z,14Z)); PC(20:4(5Z,8Z,11Z,14Z)-OH(16R)/20:4(5Z,8Z,11Z,14Z)); PC(20:4(5Z,8Z,11Z,14Z)-OH(16R)/20:4(8Z,11Z,14Z,17Z)); PC(20:4(5Z,8Z,11Z,14Z)-OH(16R)/20:5(5Z,8Z,11Z,14Z,17Z)); PC(20:4(5Z,8Z,11Z,14Z)-OH(16R)/22:0); PC(20:4(5Z,8Z,11Z,14Z)-OH(16R)/22:1(13Z)); PC(20:4(5Z,8Z,11Z,14Z)-OH(16R)/22:2(13Z,16Z)); PC(20:4(5Z,8Z,11Z,14Z)-OH(16R)/22:3(10Z,13Z,16Z)); PC(20:4(5Z,8Z,11Z,14Z)-OH(16R)/22:4(7Z,10Z,13Z,16Z)); PC(20:4(5Z,8Z,11Z,14Z)-OH(16R)/22:5(4Z,7Z,10Z,13Z,16Z)); PC(20:4(5Z,8Z,11Z,14Z)-OH(16R)/22:5(7Z,10Z,13Z,16Z,19Z)); PC(20:4(5Z,8Z,11Z,14Z)-OH(16R)/22:6(4Z,7Z,10Z,13Z,16Z,19Z)); PC(20:4(5Z,8Z,11Z,14Z)-OH(16R)/24:0); PC(20:4(5Z,8Z,11Z,14Z)-OH(16R)/24:1(15Z)); PC(20:4(5Z,8Z,11Z,14Z)-OH(16R)/2:0); PC(20:4(5Z,8Z,11Z,14Z)-OH(16R)/DiMe(11,3)); PC(20:4(5Z,8Z,11Z,14Z)-OH(16R)/DiMe(11,5)); PC(20:4(5Z,8Z,11Z,14Z)-OH(16R)/DiMe(13,5)); PC(20:4(5Z,8Z,11Z,14Z)-OH(16R)/DiMe(9,3)); PC(20:4(5Z,8Z,11Z,14Z)-OH(16R)/DiMe(9,5)); PC(20:4(5Z,8Z,11Z,14Z)-OH(16R)/P-16:0); PC(20:4(5Z,8Z,11Z,14Z)-OH(16R)/P-18:0); PC(20:4(5Z,8Z,11Z,14Z)-OH(16R)/P-18:1(11Z)); PC(20:4(5Z,8Z,11Z,14Z)-OH(16R)/P-18:1(9Z)); PC(20:4(5Z,8Z,11Z,14Z)-OH(17)/14:0); PC(20:4(5Z,8Z,11Z,14Z)-OH(17)/14:1(9Z)); PC(20:4(5Z,8Z,11Z,14Z)-OH(17)/15:0); PC(20:4(5Z,8Z,11Z,14Z)-OH(17)/16:0); PC(20:4(5Z,8Z,11Z,14Z)-OH(17)/16:1(9Z)); PC(20:4(5Z,8Z,11Z,14Z)-OH(17)/17:0); PC(20:4(5Z,8Z,11Z,14Z)-OH(17)/18:0); PC(20:4(5Z,8Z,11Z,14Z)-OH(17)/18:1(11Z)); PC(20:4(5Z,8Z,11Z,14Z)-OH(17)/18:1(9Z)); PC(20:4(5Z,8Z,11Z,14Z)-OH(17)/18:2(9Z,12Z)); PC(20:4(5Z,8Z,11Z,14Z)-OH(17)/18:3(6Z,9Z,12Z)); PC(20:4(5Z,8Z,11Z,14Z)-OH(17)/18:3(9Z,12Z,15Z)); PC(20:4(5Z,8Z,11Z,14Z)-OH(17)/18:4(6Z,9Z,12Z,15Z)); PC(20:4(5Z,8Z,11Z,14Z)-OH(17)/20:0); PC(20:4(5Z,8Z,11Z,14Z)-OH(17)/20:1(11Z)); PC(20:4(5Z,8Z,11Z,14Z)-OH(17)/20:2(11Z,14Z)); PC(20:4(5Z,8Z,11Z,14Z)-OH(17)/20:3(5Z,8Z,11Z)); PC(20:4(5Z,8Z,11Z,14Z)-OH(17)/20:3(8Z,11Z,14Z)); PC(20:4(5Z,8Z,11Z,14Z)-OH(17)/20:4(5Z,8Z,11Z,14Z)); PC(20:4(5Z,8Z,11Z,14Z)-OH(17)/20:4(8Z,11Z,14Z,17Z)); PC(20:4(5Z,8Z,11Z,14Z)-OH(17)/20:5(5Z,8Z,11Z,14Z,17Z)); PC(20:4(5Z,8Z,11Z,14Z)-OH(17)/22:0); PC(20:4(5Z,8Z,11Z,14Z)-OH(17)/22:1(13Z)); PC(20:4(5Z,8Z,11Z,14Z)-OH(17)/22:2(13Z,16Z)); PC(20:4(5Z,8Z,11Z,14Z)-OH(17)/22:3(10Z,13Z,16Z)); PC(20:4(5Z,8Z,11Z,14Z)-OH(17)/22:4(7Z,10Z,13Z,16Z)); PC(20:4(5Z,8Z,11Z,14Z)-OH(17)/22:5(4Z,7Z,10Z,13Z,16Z)); PC(20:4(5Z,8Z,11Z,14Z)-OH(17)/22:5(7Z,10Z,13Z,16Z,19Z)); PC(20:4(5Z,8Z,11Z,14Z)-OH(17)/22:6(4Z,7Z,10Z,13Z,16Z,19Z)); PC(20:4(5Z,8Z,11Z,14Z)-OH(17)/24:0); PC(20:4(5Z,8Z,11Z,14Z)-OH(17)/24:1(15Z)); PC(20:4(5Z,8Z,11Z,14Z)-OH(17)/2:0); PC(20:4(5Z,8Z,11Z,14Z)-OH(17)/DiMe(11,3)); PC(20:4(5Z,8Z,11Z,14Z)-OH(17)/DiMe(11,5)); PC(20:4(5Z,8Z,11Z,14Z)-OH(17)/DiMe(13,5)); PC(20:4(5Z,8Z,11Z,14Z)-OH(17)/DiMe(9,3)); PC(20:4(5Z,8Z,11Z,14Z)-OH(17)/DiMe(9,5)); PC(20:4(5Z,8Z,11Z,14Z)-OH(17)/P-16:0); PC(20:4(5Z,8Z,11Z,14Z)-OH(17)/P-18:0); PC(20:4(5Z,8Z,11Z,14Z)-OH(17)/P-18:1(11Z)); PC(20:4(5Z,8Z,11Z,14Z)-OH(17)/P-18:1(9Z)); PC(20:4(5Z,8Z,11Z,14Z)-OH(18R)/14:0); PC(20:4(5Z,8Z,11Z,14Z)-OH(18R)/14:1(9Z)); PC(20:4(5Z,8Z,11Z,14Z)-OH(18R)/15:0); PC(20:4(5Z,8Z,11Z,14Z)-OH(18R)/16:0); PC(20:4(5Z,8Z,11Z,14Z)-OH(18R)/16:1(9Z)); PC(20:4(5Z,8Z,11Z,14Z)-OH(18R)/17:0); PC(20:4(5Z,8Z,11Z,14Z)-OH(18R)/18:0); PC(20:4(5Z,8Z,11Z,14Z)-OH(18R)/18:1(11Z)); PC(20:4(5Z,8Z,11Z,14Z)-OH(18R)/18:1(9Z)); PC(20:4(5Z,8Z,11Z,14Z)-OH(18R)/18:2(9Z,12Z)); PC(20:4(5Z,8Z,11Z,14Z)-OH(18R)/18:3(6Z,9Z,12Z)); PC(20:4(5Z,8Z,11Z,14Z)-OH(18R)/18:3(9Z,12Z,15Z)); PC(20:4(5Z,8Z,11Z,14Z)-OH(18R)/18:4(6Z,9Z,12Z,15Z)); PC(20:4(5Z,8Z,11Z,14Z)-OH(18R)/20:0); PC(20:4(5Z,8Z,11Z,14Z)-OH(18R)/20:1(11Z)); PC(20:4(5Z,8Z,11Z,14Z)-OH(18R)/20:2(11Z,14Z)); PC(20:4(5Z,8Z,11Z,14Z)-OH(18R)/20:3(5Z,8Z,11Z)); PC(20:4(5Z,8Z,11Z,14Z)-OH(18R)/20:3(8Z,11Z,14Z)); PC(20:4(5Z,8Z,11Z,14Z)-OH(18R)/20:4(5Z,8Z,11Z,14Z)); PC(20:4(5Z,8Z,11Z,14Z)-OH(18R)/20:4(8Z,11Z,14Z,17Z)); PC(20:4(5Z,8Z,11Z,14Z)-OH(18R)/20:5(5Z,8Z,11Z,14Z,17Z)); PC(20:4(5Z,8Z,11Z,14Z)-OH(18R)/22:0); PC(20:4(5Z,8Z,11Z,14Z)-OH(18R)/22:1(13Z)); PC(20:4(5Z,8Z,11Z,14Z)-OH(18R)/22:2(13Z,16Z)); PC(20:4(5Z,8Z,11Z,14Z)-OH(18R)/22:3(10Z,13Z,16Z)); PC(20:4(5Z,8Z,11Z,14Z)-OH(18R)/22:4(7Z,10Z,13Z,16Z)); PC(20:4(5Z,8Z,11Z,14Z)-OH(18R)/22:5(4Z,7Z,10Z,13Z,16Z)); PC(20:4(5Z,8Z,11Z,14Z)-OH(18R)/22:5(7Z,10Z,13Z,16Z,19Z)); PC(20:4(5Z,8Z,11Z,14Z)-OH(18R)/22:6(4Z,7Z,10Z,13Z,16Z,19Z)); PC(20:4(5Z,8Z,11Z,14Z)-OH(18R)/24:0); PC(20:4(5Z,8Z,11Z,14Z)-OH(18R)/24:1(15Z)); PC(20:4(5Z,8Z,11Z,14Z)-OH(18R)/2:0); PC(20:4(5Z,8Z,11Z,14Z)-OH(18R)/DiMe(11,3)); PC(20:4(5Z,8Z,11Z,14Z)-OH(18R)/DiMe(11,5)); PC(20:4(5Z,8Z,11Z,14Z)-OH(18R)/DiMe(13,5)); PC(20:4(5Z,8Z,11Z,14Z)-OH(18R)/DiMe(9,3)); PC(20:4(5Z,8Z,11Z,14Z)-OH(18R)/DiMe(9,5)); PC(20:4(5Z,8Z,11Z,14Z)-OH(18R)/P-16:0); PC(20:4(5Z,8Z,11Z,14Z)-OH(18R)/P-18:0); PC(20:4(5Z,8Z,11Z,14Z)-OH(18R)/P-18:1(11Z)); PC(20:4(5Z,8Z,11Z,14Z)-OH(18R)/P-18:1(9Z)); PC(20:4(5Z,8Z,11Z,14Z)-OH(19S)/14:0); PC(20:4(5Z,8Z,11Z,14Z)-OH(19S)/14:1(9Z)); PC(20:4(5Z,8Z,11Z,14Z)-OH(19S)/15:0); PC(20:4(5Z,8Z,11Z,14Z)-OH(19S)/16:0); PC(20:4(5Z,8Z,11Z,14Z)-OH(19S)/16:1(9Z)); PC(20:4(5Z,8Z,11Z,14Z)-OH(19S)/17:0); PC(20:4(5Z,8Z,11Z,14Z)-OH(19S)/18:0); PC(20:4(5Z,8Z,11Z,14Z)-OH(19S)/18:1(11Z)); PC(20:4(5Z,8Z,11Z,14Z)-OH(19S)/18:1(9Z)); PC(20:4(5Z,8Z,11Z,14Z)-OH(19S)/18:2(9Z,12Z)); PC(20:4(5Z,8Z,11Z,14Z)-OH(19S)/18:3(6Z,9Z,12Z)); PC(20:4(5Z,8Z,11Z,14Z)-OH(19S)/18:3(9Z,12Z,15Z)); PC(20:4(5Z,8Z,11Z,14Z)-OH(19S)/18:4(6Z,9Z,12Z,15Z)); PC(20:4(5Z,8Z,11Z,14Z)-OH(19S)/20:0); PC(20:4(5Z,8Z,11Z,14Z)-OH(19S)/20:1(11Z)); PC(20:4(5Z,8Z,11Z,14Z)-OH(19S)/20:2(11Z,14Z)); PC(20:4(5Z,8Z,11Z,14Z)-OH(19S)/20:3(5Z,8Z,11Z)); PC(20:4(5Z,8Z,11Z,14Z)-OH(19S)/20:3(8Z,11Z,14Z)); PC(20:4(5Z,8Z,11Z,14Z)-OH(19S)/20:4(5Z,8Z,11Z,14Z)); PC(20:4(5Z,8Z,11Z,14Z)-OH(19S)/20:4(8Z,11Z,14Z,17Z)); PC(20:4(5Z,8Z,11Z,14Z)-OH(19S)/20:5(5Z,8Z,11Z,14Z,17Z)); PC(20:4(5Z,8Z,11Z,14Z)-OH(19S)/22:0); PC(20:4(5Z,8Z,11Z,14Z)-OH(19S)/22:1(13Z)); PC(20:4(5Z,8Z,11Z,14Z)-OH(19S)/22:2(13Z,16Z)); PC(20:4(5Z,8Z,11Z,14Z)-OH(19S)/22:3(10Z,13Z,16Z)); PC(20:4(5Z,8Z,11Z,14Z)-OH(19S)/22:4(7Z,10Z,13Z,16Z)); PC(20:4(5Z,8Z,11Z,14Z)-OH(19S)/22:5(4Z,7Z,10Z,13Z,16Z)); PC(20:4(5Z,8Z,11Z,14Z)-OH(19S)/22:5(7Z,10Z,13Z,16Z,19Z)); PC(20:4(5Z,8Z,11Z,14Z)-OH(19S)/22:6(4Z,7Z,10Z,13Z,16Z,19Z)); PC(20:4(5Z,8Z,11Z,14Z)-OH(19S)/24:0); PC(20:4(5Z,8Z,11Z,14Z)-OH(19S)/24:1(15Z)); PC(20:4(5Z,8Z,11Z,14Z)-OH(19S)/2:0); PC(20:4(5Z,8Z,11Z,14Z)-OH(19S)/DiMe(11,3)); PC(20:4(5Z,8Z,11Z,14Z)-OH(19S)/DiMe(11,5)); PC(20:4(5Z,8Z,11Z,14Z)-OH(19S)/DiMe(13,5)); PC(20:4(5Z,8Z,11Z,14Z)-OH(19S)/DiMe(9,3)); PC(20:4(5Z,8Z,11Z,14Z)-OH(19S)/DiMe(9,5)); PC(20:4(5Z,8Z,11Z,14Z)-OH(19S)/P-16:0); PC(20:4(5Z,8Z,11Z,14Z)-OH(19S)/P-18:0); PC(20:4(5Z,8Z,11Z,14Z)-OH(19S)/P-18:1(11Z)); PC(20:4(5Z,8Z,11Z,14Z)-OH(19S)/P-18:1(9Z)); PC(20:4(5Z,8Z,11Z,14Z)-OH(20)/14:0); PC(20:4(5Z,8Z,11Z,14Z)-OH(20)/14:1(9Z)); PC(20:4(5Z,8Z,11Z,14Z)-OH(20)/15:0); PC(20:4(5Z,8Z,11Z,14Z)-OH(20)/16:0); PC(20:4(5Z,8Z,11Z,14Z)-OH(20)/16:1(9Z)); PC(20:4(5Z,8Z,11Z,14Z)-OH(20)/17:0); PC(20:4(5Z,8Z,11Z,14Z)-OH(20)/18:0); PC(20:4(5Z,8Z,11Z,14Z)-OH(20)/18:1(11Z)); PC(20:4(5Z,8Z,11Z,14Z)-OH(20)/18:1(9Z)); PC(20:4(5Z,8Z,11Z,14Z)-OH(20)/18:2(9Z,12Z)); PC(20:4(5Z,8Z,11Z,14Z)-OH(20)/18:3(6Z,9Z,12Z)); PC(20:4(5Z,8Z,11Z,14Z)-OH(20)/18:3(9Z,12Z,15Z)); PC(20:4(5Z,8Z,11Z,14Z)-OH(20)/18:4(6Z,9Z,12Z,15Z)); PC(20:4(5Z,8Z,11Z,14Z)-OH(20)/20:0); PC(20:4(5Z,8Z,11Z,14Z)-OH(20)/20:1(11Z)); PC(20:4(5Z,8Z,11Z,14Z)-OH(20)/20:2(11Z,14Z)); PC(20:4(5Z,8Z,11Z,14Z)-OH(20)/20:3(5Z,8Z,11Z)); PC(20:4(5Z,8Z,11Z,14Z)-OH(20)/20:3(8Z,11Z,14Z)); PC(20:4(5Z,8Z,11Z,14Z)-OH(20)/20:4(5Z,8Z,11Z,14Z)); PC(20:4(5Z,8Z,11Z,14Z)-OH(20)/20:4(8Z,11Z,14Z,17Z)); PC(20:4(5Z,8Z,11Z,14Z)-OH(20)/20:5(5Z,8Z,11Z,14Z,17Z)); PC(20:4(5Z,8Z,11Z,14Z)-OH(20)/22:0); PC(20:4(5Z,8Z,11Z,14Z)-OH(20)/22:1(13Z)); PC(20:4(5Z,8Z,11Z,14Z)-OH(20)/22:2(13Z,16Z)); PC(20:4(5Z,8Z,11Z,14Z)-OH(20)/22:3(10Z,13Z,16Z)); PC(20:4(5Z,8Z,11Z,14Z)-OH(20)/22:4(7Z,10Z,13Z,16Z)); PC(20:4(5Z,8Z,11Z,14Z)-OH(20)/22:5(4Z,7Z,10Z,13Z,16Z)); PC(20:4(5Z,8Z,11Z,14Z)-OH(20)/22:5(7Z,10Z,13Z,16Z,19Z)); PC(20:4(5Z,8Z,11Z,14Z)-OH(20)/22:6(4Z,7Z,10Z,13Z,16Z,19Z)); PC(20:4(5Z,8Z,11Z,14Z)-OH(20)/24:0); PC(20:4(5Z,8Z,11Z,14Z)-OH(20)/24:1(15Z)); PC(20:4(5Z,8Z,11Z,14Z)-OH(20)/2:0); PC(20:4(5Z,8Z,11Z,14Z)-OH(20)/DiMe(11,3)); PC(20:4(5Z,8Z,11Z,14Z)-OH(20)/DiMe(11,5)); PC(20:4(5Z,8Z,11Z,14Z)-OH(20)/DiMe(13,5)); PC(20:4(5Z,8Z,11Z,14Z)-OH(20)/DiMe(9,3)); PC(20:4(5Z,8Z,11Z,14Z)-OH(20)/DiMe(9,5)); PC(20:4(5Z,8Z,11Z,14Z)-OH(20)/P-16:0); PC(20:4(5Z,8Z,11Z,14Z)-OH(20)/P-18:0); PC(20:4(5Z,8Z,11Z,14Z)-OH(20)/P-18:1(11Z)); PC(20:4(5Z,8Z,11Z,14Z)-OH(20)/P-18:1(9Z)); PC(20:4(5Z,8Z,11Z,14Z)/18:1(12Z)-2OH(9,10)); PC(20:4(5Z,8Z,11Z,14Z)/18:1(12Z)-O(9S,10R)); PC(20:4(5Z,8Z,11Z,14Z)/18:1(9Z)-O(12,13)); PC(20:4(5Z,8Z,11Z,14Z)/18:2(10E,12Z)+=O(9)); PC(20:4(5Z,8Z,11Z,14Z)/18:2(9Z,11E)+=O(13)); PC(20:4(5Z,8Z,11Z,14Z)/18:3(10,12,15)-OH(9)); PC(20:4(5Z,8Z,11Z,14Z)/18:3(9,11,15)-OH(13)); PC(20:4(5Z,8Z,11Z,14Z)/20:3(5Z,11Z,14Z)-O(8,9)); PC(20:4(5Z,8Z,11Z,14Z)/20:3(5Z,8Z,11Z)-O(14R,15S)); PC(20:4(5Z,8Z,11Z,14Z)/20:3(5Z,8Z,14Z)-O(11S,12R)); PC(20:4(5Z,8Z,11Z,14Z)/20:3(6,8,11)-OH(5)); PC(20:4(5Z,8Z,11Z,14Z)/20:3(8Z,11Z,14Z)-2OH(5,6)); PC(20:4(5Z,8Z,11Z,14Z)/20:3(8Z,11Z,14Z)-O(5,6)); PC(20:4(5Z,8Z,11Z,14Z)/20:4(5E,8Z,12Z,14Z)-OH(11R)); PC(20:4(5Z,8Z,11Z,14Z)/20:4(5Z,7E,11Z,14Z)-OH(9)); PC(20:4(5Z,8Z,11Z,14Z)/20:4(5Z,8Z,10E,14Z)-OH(12S)); PC(20:4(5Z,8Z,11Z,14Z)/20:4(5Z,8Z,11Z,13E)+=O(15)); PC(20:4(5Z,8Z,11Z,14Z)/20:4(5Z,8Z,11Z,13E)-OH(15S)); PC(20:4(5Z,8Z,11Z,14Z)/20:4(5Z,8Z,11Z,14Z)-OH(16R)); PC(20:4(5Z,8Z,11Z,14Z)/20:4(5Z,8Z,11Z,14Z)-OH(17)); PC(20:4(5Z,8Z,11Z,14Z)/20:4(5Z,8Z,11Z,14Z)-OH(18R)); PC(20:4(5Z,8Z,11Z,14Z)/20:4(5Z,8Z,11Z,14Z)-OH(19S)); PC(20:4(5Z,8Z,11Z,14Z)/20:4(5Z,8Z,11Z,14Z)-OH(20)); PC(20:4(5Z,8Z,11Z,14Z)/20:4(6E,8Z,11Z,13E)-2OH(5S,15S)); PC(20:4(5Z,8Z,11Z,14Z)/20:4(6E,8Z,11Z,14Z)+=O(5)); PC(20:4(5Z,8Z,11Z,14Z)/20:4(6E,8Z,11Z,14Z)-OH(5S)); PC(20:4(5Z,8Z,11Z,14Z)/20:4(6Z,8E,10E,14Z)-2OH(5S,12R)); PC(20:4(5Z,8Z,11Z,14Z)/20:4(7E,9E,11Z,13E)-3OH(5S,6R,15S)); PC(20:4(5Z,8Z,11Z,14Z)/20:4(8Z,11Z,14Z,17Z)-2OH(5S,6R)); PC(20:4(5Z,8Z,11Z,14Z)/20:5(5Z,8Z,10E,14Z,17Z)-OH(12)); PC(20:4(5Z,8Z,11Z,14Z)/20:5(5Z,8Z,11Z,14Z,16E)-OH(18)); PC(20:4(5Z,8Z,11Z,14Z)/20:5(5Z,8Z,11Z,14Z,16E)-OH(18R)); PC(20:4(5Z,8Z,11Z,14Z)/20:5(6E,8Z,11Z,14Z,17Z)-OH(5)); PC(20:4(5Z,8Z,11Z,14Z)/20:5(7Z,9Z,11E,13E,17Z)-3OH(5,6,15)); PC(20:4(5Z,8Z,11Z,14Z)/22:5(4Z,7Z,10Z,13Z,19Z)-O(16,17)); PC(20:4(5Z,8Z,11Z,14Z)/22:6(4Z,7Z,10Z,12E,16Z,19Z)-OH(14)); PC(20:4(5Z,8Z,11Z,14Z)/22:6(4Z,7Z,10Z,13E,15E,19Z)-OH(17)); PC(20:4(5Z,8Z,11Z,14Z)/22:6(4Z,7Z,11E,13Z,15E,19Z)-2OH(10S,17)); PC(20:4(5Z,8Z,11Z,14Z)/22:6(4Z,8Z,10Z,13Z,16Z,19Z)-OH(7)); PC(20:4(5Z,8Z,11Z,14Z)/22:6(5Z,7Z,10Z,13Z,16Z,19Z)-OH(4)); PC(20:4(5Z,8Z,11Z,14Z)/22:6(5Z,8E,10Z,13Z,15E,19Z)-2OH(7S, 17S)); PC(20:4(5Z,8Z,11Z,14Z)/5-iso PGF2VI); PC(20:4(5Z,8Z,11Z,14Z)/6 keto-PGF1alpha); PC(20:4(5Z,8Z,11Z,14Z)/LTE4); PC(20:4(5Z,8Z,11Z,14Z)/PGD1); PC(20:4(5Z,8Z,11Z,14Z)/PGD2); PC(20:4(5Z,8Z,11Z,14Z)/PGE1); PC(20:4(5Z,8Z,11Z,14Z)/PGE2); PC(20:4(5Z,8Z,11Z,14Z)/PGF1alpha); PC(20:4(5Z,8Z,11Z,14Z)/PGF2alpha); PC(20:4(5Z,8Z,11Z,14Z)/PGJ2); PC(20:4(5Z,8Z,11Z,14Z)/TXB2); PC(20:4(6E,8Z,11Z,13E)-2OH(5S,15S)/14:0); PC(20:4(6E,8Z,11Z,13E)-2OH(5S,15S)/14:1(9Z)); PC(20:4(6E,8Z,11Z,13E)-2OH(5S,15S)/15:0); PC(20:4(6E,8Z,11Z,13E)-2OH(5S,15S)/16:0); PC(20:4(6E,8Z,11Z,13E)-2OH(5S,15S)/16:1(9Z)); PC(20:4(6E,8Z,11Z,13E)-2OH(5S,15S)/17:0); PC(20:4(6E,8Z,11Z,13E)-2OH(5S,15S)/18:0); PC(20:4(6E,8Z,11Z,13E)-2OH(5S,15S)/18:1(11Z)); PC(20:4(6E,8Z,11Z,13E)-2OH(5S,15S)/18:1(9Z)); PC(20:4(6E,8Z,11Z,13E)-2OH(5S,15S)/18:2(9Z,12Z)); PC(20:4(6E,8Z,11Z,13E)-2OH(5S,15S)/18:3(6Z,9Z,12Z)); PC(20:4(6E,8Z,11Z,13E)-2OH(5S,15S)/18:3(9Z,12Z,15Z)); PC(20:4(6E,8Z,11Z,13E)-2OH(5S,15S)/18:4(6Z,9Z,12Z,15Z)); PC(20:4(6E,8Z,11Z,13E)-2OH(5S,15S)/20:0); PC(20:4(6E,8Z,11Z,13E)-2OH(5S,15S)/20:1(11Z)); PC(20:4(6E,8Z,11Z,13E)-2OH(5S,15S)/20:2(11Z,14Z)); PC(20:4(6E,8Z,11Z,13E)-2OH(5S,15S)/20:3(5Z,8Z,11Z)); PC(20:4(6E,8Z,11Z,13E)-2OH(5S,15S)/20:3(8Z,11Z,14Z)); PC(20:4(6E,8Z,11Z,13E)-2OH(5S,15S)/20:4(5Z,8Z,11Z,14Z)); PC(20:4(6E,8Z,11Z,13E)-2OH(5S,15S)/20:4(8Z,11Z,14Z,17Z)); PC(20:4(6E,8Z,11Z,13E)-2OH(5S,15S)/20:5(5Z,8Z,11Z,14Z,17Z)); PC(20:4(6E,8Z,11Z,13E)-2OH(5S,15S)/22:0); PC(20:4(6E,8Z,11Z,13E)-2OH(5S,15S)/22:1(13Z)); PC(20:4(6E,8Z,11Z,13E)-2OH(5S,15S)/22:2(13Z,16Z)); PC(20:4(6E,8Z,11Z,13E)-2OH(5S,15S)/22:3(10Z,13Z,16Z)); PC(20:4(6E,8Z,11Z,13E)-2OH(5S,15S)/22:4(7Z,10Z,13Z,16Z)); PC(20:4(6E,8Z,11Z,13E)-2OH(5S,15S)/22:5(4Z,7Z,10Z,13Z,16Z)); PC(20:4(6E,8Z,11Z,13E)-2OH(5S,15S)/22:5(7Z,10Z,13Z,16Z,19Z)); PC(20:4(6E,8Z,11Z,13E)-2OH(5S,15S)/22:6(4Z,7Z,10Z,13Z,16Z,19Z)); PC(20:4(6E,8Z,11Z,13E)-2OH(5S,15S)/24:0); PC(20:4(6E,8Z,11Z,13E)-2OH(5S,15S)/24:1(15Z)); PC(20:4(6E,8Z,11Z,13E)-2OH(5S,15S)/2:0); PC(20:4(6E,8Z,11Z,13E)-2OH(5S,15S)/DiMe(11,3)); PC(20:4(6E,8Z,11Z,13E)-2OH(5S,15S)/DiMe(11,5)); PC(20:4(6E,8Z,11Z,13E)-2OH(5S,15S)/DiMe(13,5)); PC(20:4(6E,8Z,11Z,13E)-2OH(5S,15S)/DiMe(9,3)); PC(20:4(6E,8Z,11Z,13E)-2OH(5S,15S)/DiMe(9,5)); PC(20:4(6E,8Z,11Z,13E)-2OH(5S,15S)/P-16:0); PC(20:4(6E,8Z,11Z,13E)-2OH(5S,15S)/P-18:0); PC(20:4(6E,8Z,11Z,13E)-2OH(5S,15S)/P-18:1(11Z)); PC(20:4(6E,8Z,11Z,13E)-2OH(5S,15S)/P-18:1(9Z)); PC(20:4(6E,8Z,11Z,14Z)+=O(5)/14:0); PC(20:4(6E,8Z,11Z,14Z)+=O(5)/14:1(9Z)); PC(20:4(6E,8Z,11Z,14Z)+=O(5)/15:0); PC(20:4(6E,8Z,11Z,14Z)+=O(5)/16:0); PC(20:4(6E,8Z,11Z,14Z)+=O(5)/16:1(9Z)); PC(20:4(6E,8Z,11Z,14Z)+=O(5)/17:0); PC(20:4(6E,8Z,11Z,14Z)+=O(5)/18:0); PC(20:4(6E,8Z,11Z,14Z)+=O(5)/18:1(11Z)); PC(20:4(6E,8Z,11Z,14Z)+=O(5)/18:1(9Z)); PC(20:4(6E,8Z,11Z,14Z)+=O(5)/18:2(9Z,12Z)); PC(20:4(6E,8Z,11Z,14Z)+=O(5)/18:3(6Z,9Z,12Z)); PC(20:4(6E,8Z,11Z,14Z)+=O(5)/18:3(9Z,12Z,15Z)); PC(20:4(6E,8Z,11Z,14Z)+=O(5)/18:4(6Z,9Z,12Z,15Z)); PC(20:4(6E,8Z,11Z,14Z)+=O(5)/20:0); PC(20:4(6E,8Z,11Z,14Z)+=O(5)/20:1(11Z)); PC(20:4(6E,8Z,11Z,14Z)+=O(5)/20:2(11Z,14Z)); PC(20:4(6E,8Z,11Z,14Z)+=O(5)/20:3(5Z,8Z,11Z)); PC(20:4(6E,8Z,11Z,14Z)+=O(5)/20:3(8Z,11Z,14Z)); PC(20:4(6E,8Z,11Z,14Z)+=O(5)/20:4(5Z,8Z,11Z,14Z)); PC(20:4(6E,8Z,11Z,14Z)+=O(5)/20:4(8Z,11Z,14Z,17Z)); PC(20:4(6E,8Z,11Z,14Z)+=O(5)/20:5(5Z,8Z,11Z,14Z,17Z)); PC(20:4(6E,8Z,11Z,14Z)+=O(5)/22:0); PC(20:4(6E,8Z,11Z,14Z)+=O(5)/22:1(13Z)); PC(20:4(6E,8Z,11Z,14Z)+=O(5)/22:2(13Z,16Z)); PC(20:4(6E,8Z,11Z,14Z)+=O(5)/22:3(10Z,13Z,16Z)); PC(20:4(6E,8Z,11Z,14Z)+=O(5)/22:4(7Z,10Z,13Z,16Z)); PC(20:4(6E,8Z,11Z,14Z)+=O(5)/22:5(4Z,7Z,10Z,13Z,16Z)); PC(20:4(6E,8Z,11Z,14Z)+=O(5)/22:5(7Z,10Z,13Z,16Z,19Z)); PC(20:4(6E,8Z,11Z,14Z)+=O(5)/22:6(4Z,7Z,10Z,13Z,16Z,19Z)); PC(20:4(6E,8Z,11Z,14Z)+=O(5)/24:0); PC(20:4(6E,8Z,11Z,14Z)+=O(5)/24:1(15Z)); PC(20:4(6E,8Z,11Z,14Z)+=O(5)/2:0); PC(20:4(6E,8Z,11Z,14Z)+=O(5)/DiMe(11,3)); PC(20:4(6E,8Z,11Z,14Z)+=O(5)/DiMe(11,5)); PC(20:4(6E,8Z,11Z,14Z)+=O(5)/DiMe(13,5)); PC(20:4(6E,8Z,11Z,14Z)+=O(5)/DiMe(9,3)); PC(20:4(6E,8Z,11Z,14Z)+=O(5)/DiMe(9,5)); PC(20:4(6E,8Z,11Z,14Z)+=O(5)/P-16:0); PC(20:4(6E,8Z,11Z,14Z)+=O(5)/P-18:0); PC(20:4(6E,8Z,11Z,14Z)+=O(5)/P-18:1(11Z)); PC(20:4(6E,8Z,11Z,14Z)+=O(5)/P-18:1(9Z)); PC(20:4(6E,8Z,11Z,14Z)-OH(5S)/14:0); PC(20:4(6E,8Z,11Z,14Z)-OH(5S)/14:1(9Z)); PC(20:4(6E,8Z,11Z,14Z)-OH(5S)/15:0); PC(20:4(6E,8Z,11Z,14Z)-OH(5S)/16:0); PC(20:4(6E,8Z,11Z,14Z)-OH(5S)/16:1(9Z)); PC(20:4(6E,8Z,11Z,14Z)-OH(5S)/17:0); PC(20:4(6E,8Z,11Z,14Z)-OH(5S)/18:0); PC(20:4(6E,8Z,11Z,14Z)-OH(5S)/18:1(11Z)); PC(20:4(6E,8Z,11Z,14Z)-OH(5S)/18:1(9Z)); PC(20:4(6E,8Z,11Z,14Z)-OH(5S)/18:2(9Z,12Z)); PC(20:4(6E,8Z,11Z,14Z)-OH(5S)/18:3(6Z,9Z,12Z)); PC(20:4(6E,8Z,11Z,14Z)-OH(5S)/18:3(9Z,12Z,15Z)); PC(20:4(6E,8Z,11Z,14Z)-OH(5S)/18:4(6Z,9Z,12Z,15Z)); PC(20:4(6E,8Z,11Z,14Z)-OH(5S)/20:0); PC(20:4(6E,8Z,11Z,14Z)-OH(5S)/20:1(11Z)); PC(20:4(6E,8Z,11Z,14Z)-OH(5S)/20:2(11Z,14Z)); PC(20:4(6E,8Z,11Z,14Z)-OH(5S)/20:3(5Z,8Z,11Z)); PC(20:4(6E,8Z,11Z,14Z)-OH(5S)/20:3(8Z,11Z,14Z)); PC(20:4(6E,8Z,11Z,14Z)-OH(5S)/20:4(5Z,8Z,11Z,14Z)); PC(20:4(6E,8Z,11Z,14Z)-OH(5S)/20:4(8Z,11Z,14Z,17Z)); PC(20:4(6E,8Z,11Z,14Z)-OH(5S)/20:5(5Z,8Z,11Z,14Z,17Z)); PC(20:4(6E,8Z,11Z,14Z)-OH(5S)/22:0); PC(20:4(6E,8Z,11Z,14Z)-OH(5S)/22:1(13Z)); PC(20:4(6E,8Z,11Z,14Z)-OH(5S)/22:2(13Z,16Z)); PC(20:4(6E,8Z,11Z,14Z)-OH(5S)/22:3(10Z,13Z,16Z)); PC(20:4(6E,8Z,11Z,14Z)-OH(5S)/22:4(7Z,10Z,13Z,16Z)); PC(20:4(6E,8Z,11Z,14Z)-OH(5S)/22:5(4Z,7Z,10Z,13Z,16Z)); PC(20:4(6E,8Z,11Z,14Z)-OH(5S)/22:5(7Z,10Z,13Z,16Z,19Z)); PC(20:4(6E,8Z,11Z,14Z)-OH(5S)/22:6(4Z,7Z,10Z,13Z,16Z,19Z)); PC(20:4(6E,8Z,11Z,14Z)-OH(5S)/24:0); PC(20:4(6E,8Z,11Z,14Z)-OH(5S)/24:1(15Z)); PC(20:4(6E,8Z,11Z,14Z)-OH(5S)/2:0); PC(20:4(6E,8Z,11Z,14Z)-OH(5S)/DiMe(11,3)); PC(20:4(6E,8Z,11Z,14Z)-OH(5S)/DiMe(11,5)); PC(20:4(6E,8Z,11Z,14Z)-OH(5S)/DiMe(13,5)); PC(20:4(6E,8Z,11Z,14Z)-OH(5S)/DiMe(9,3)); PC(20:4(6E,8Z,11Z,14Z)-OH(5S)/DiMe(9,5)); PC(20:4(6E,8Z,11Z,14Z)-OH(5S)/P-16:0); PC(20:4(6E,8Z,11Z,14Z)-OH(5S)/P-18:0); PC(20:4(6E,8Z,11Z,14Z)-OH(5S)/P-18:1(11Z)); PC(20:4(6E,8Z,11Z,14Z)-OH(5S)/P-18:1(9Z)); PC(20:4(6Z,8E,10E,14Z)-2OH(5S,12R)/14:0); PC(20:4(6Z,8E,10E,14Z)-2OH(5S,12R)/14:1(9Z)); PC(20:4(6Z,8E,10E,14Z)-2OH(5S,12R)/15:0); PC(20:4(6Z,8E,10E,14Z)-2OH(5S,12R)/16:0); PC(20:4(6Z,8E,10E,14Z)-2OH(5S,12R)/16:1(9Z)); PC(20:4(6Z,8E,10E,14Z)-2OH(5S,12R)/17:0); PC(20:4(6Z,8E,10E,14Z)-2OH(5S,12R)/18:0); PC(20:4(6Z,8E,10E,14Z)-2OH(5S,12R)/18:1(11Z)); PC(20:4(6Z,8E,10E,14Z)-2OH(5S,12R)/18:1(9Z)); PC(20:4(6Z,8E,10E,14Z)-2OH(5S,12R)/18:2(9Z,12Z)); PC(20:4(6Z,8E,10E,14Z)-2OH(5S,12R)/18:3(6Z,9Z,12Z)); PC(20:4(6Z,8E,10E,14Z)-2OH(5S,12R)/18:3(9Z,12Z,15Z)); PC(20:4(6Z,8E,10E,14Z)-2OH(5S,12R)/18:4(6Z,9Z,12Z,15Z)); PC(20:4(6Z,8E,10E,14Z)-2OH(5S,12R)/20:0); PC(20:4(6Z,8E,10E,14Z)-2OH(5S,12R)/20:1(11Z)); PC(20:4(6Z,8E,10E,14Z)-2OH(5S,12R)/20:2(11Z,14Z)); PC(20:4(6Z,8E,10E,14Z)-2OH(5S,12R)/20:3(5Z,8Z,11Z)); PC(20:4(6Z,8E,10E,14Z)-2OH(5S,12R)/20:3(8Z,11Z,14Z)); PC(20:4(6Z,8E,10E,14Z)-2OH(5S,12R)/20:4(5Z,8Z,11Z,14Z)); PC(20:4(6Z,8E,10E,14Z)-2OH(5S,12R)/20:4(8Z,11Z,14Z,17Z)); PC(20:4(6Z,8E,10E,14Z)-2OH(5S,12R)/20:5(5Z,8Z,11Z,14Z,17Z)); PC(20:4(6Z,8E,10E,14Z)-2OH(5S,12R)/22:0); PC(20:4(6Z,8E,10E,14Z)-2OH(5S,12R)/22:1(13Z)); PC(20:4(6Z,8E,10E,14Z)-2OH(5S,12R)/22:2(13Z,16Z)); PC(20:4(6Z,8E,10E,14Z)-2OH(5S,12R)/22:3(10Z,13Z,16Z)); PC(20:4(6Z,8E,10E,14Z)-2OH(5S,12R)/22:4(7Z,10Z,13Z,16Z)); PC(20:4(6Z,8E,10E,14Z)-2OH(5S,12R)/22:5(4Z,7Z,10Z,13Z,16Z)); PC(20:4(6Z,8E,10E,14Z)-2OH(5S,12R)/22:5(7Z,10Z,13Z,16Z,19Z)); PC(20:4(6Z,8E,10E,14Z)-2OH(5S,12R)/22:6(4Z,7Z,10Z,13Z,16Z,19Z)); PC(20:4(6Z,8E,10E,14Z)-2OH(5S,12R)/24:0); PC(20:4(6Z,8E,10E,14Z)-2OH(5S,12R)/24:1(15Z)); PC(20:4(6Z,8E,10E,14Z)-2OH(5S,12R)/2:0); PC(20:4(6Z,8E,10E,14Z)-2OH(5S,12R)/DiMe(11,3)); PC(20:4(6Z,8E,10E,14Z)-2OH(5S,12R)/DiMe(11,5)); PC(20:4(6Z,8E,10E,14Z)-2OH(5S,12R)/DiMe(13,5)); PC(20:4(6Z,8E,10E,14Z)-2OH(5S,12R)/DiMe(9,3)); PC(20:4(6Z,8E,10E,14Z)-2OH(5S,12R)/DiMe(9,5))